# Aminoacyl-tRNA biosynthesis - Microbulbifer sp. SH-1
KEGG pathway micl00970
Organism: Microbulbifer sp. SH-1 (Prokaryotes > Bacteria > other Gammaproteobacteria > Microbulbifer)
Projected from a reference pathway through KEGG orthologs, so not all of it need apply to this organism.
Only part of this genome's gene assignments is listed here.
Class: Genetic Information Processing > Translation

[Reactions]
- L-Tyrosine => L-Tyrosyl-tRNA(Tyr). ATP + L-Tyrosine + tRNA(Tyr) <=> AMP + Diphosphate + L-Tyrosyl-tRNA(Tyr) (R02918, EC 6.1.1.1). Catalysed by tyrosyl-tRNA synthetase: tyrS (GNX18_11265).
- L-Alanine => L-Alanyl-tRNA. ATP + L-Alanine + tRNA(Ala) <=> AMP + Diphosphate + L-Alanyl-tRNA (R03038, EC 6.1.1.7). Catalysed by alanyl-tRNA synthetase: alaS (GNX18_02480).
- L-Arginine => L-Arginyl-tRNA(Arg). ATP + L-Arginine + tRNA(Arg) <=> AMP + Diphosphate + L-Arginyl-tRNA(Arg) (R03646, EC 6.1.1.19). Catalysed by arginyl-tRNA synthetase: argS (GNX18_08760).
- L-Asparagine => L-Asparaginyl-tRNA(Asn). ATP + L-Asparagine + tRNA(Asn) <=> AMP + Diphosphate + L-Asparaginyl-tRNA(Asn) (R03648, EC 6.1.1.22). Catalysed by asparaginyl-tRNA synthetase: asnS (GNX18_04710).
- L-Asparaginyl-tRNA(Asn) => L-Aspartyl-tRNA(Asn). L-Asparaginyl-tRNA(Asn) + L-Glutamate + Orthophosphate + ADP <=> L-Aspartyl-tRNA(Asn) + L-Glutamine + ATP + H2O (R04212, EC 6.3.5.6). Catalysed by aspartyl-tRNA(Asn)/glutamyl-tRNA(Gln) amidotransferase subunit B: gatB (GNX18_08450); aspartyl-tRNA(Asn)/glutamyl-tRNA(Gln) amidotransferase subunit C: gatC (GNX18_08440).
- Glutaminyl-tRNA => L-Glutamyl-tRNA(Gln). Glutaminyl-tRNA + L-Glutamate + Orthophosphate + ADP <=> L-Glutamyl-tRNA(Gln) + L-Glutamine + ATP + H2O (R03905, EC 6.3.5.7). Catalysed by aspartyl-tRNA(Asn)/glutamyl-tRNA(Gln) amidotransferase subunit B: gatB; aspartyl-tRNA(Asn)/glutamyl-tRNA(Gln) amidotransferase subunit C: gatC.
- Glycine => Glycyl-tRNA(Gly). ATP + Glycine + tRNA(Gly) <=> AMP + Diphosphate + Glycyl-tRNA(Gly) (R03654, EC 6.1.1.14). Catalysed by glycyl-tRNA synthetase alpha chain: glyQ (GNX18_13745).
- L-Histidine => L-Histidyl-tRNA(His). ATP + L-Histidine + tRNA(His) <=> AMP + Diphosphate + L-Histidyl-tRNA(His) (R03655, EC 6.1.1.21). Catalysed by histidyl-tRNA synthetase: hisS (GNX18_00570).
- L-Isoleucine => L-Isoleucyl-tRNA(Ile). ATP + L-Isoleucine + tRNA(Ile) <=> AMP + Diphosphate + L-Isoleucyl-tRNA(Ile) (R03656, EC 6.1.1.5). Catalysed by isoleucyl-tRNA synthetase: ileS (GNX18_18245).
- L-Lysine => L-Lysyl-tRNA. ATP + L-Lysine + tRNA(Lys) <=> AMP + Diphosphate + L-Lysyl-tRNA (R03658, EC 6.1.1.6). Catalysed by lysyl-tRNA synthetase, class II: lysS (GNX18_03050).
- L-Methionine => L-Methionyl-tRNA. ATP + L-Methionine + tRNA(Met) <=> AMP + Diphosphate + L-Methionyl-tRNA (R03659, EC 6.1.1.10). Catalysed by methionyl-tRNA synthetase: metG (GNX18_18770).
- L-Phenylalanine => L-Phenylalanyl-tRNA(Phe). ATP + L-Phenylalanine + tRNA(Phe) <=> AMP + Diphosphate + L-Phenylalanyl-tRNA(Phe) (R03660, EC 6.1.1.20). Catalysed by phenylalanyl-tRNA synthetase alpha chain: pheS (GNX18_03625); phenylalanyl-tRNA synthetase beta chain: pheT (GNX18_03630).
- L-Serine => L-Seryl-tRNA(Ser). ATP + L-Serine + tRNA(Ser) <=> AMP + Diphosphate + L-Seryl-tRNA(Ser) (R03662, EC 6.1.1.11). Catalysed by seryl-tRNA synthetase: serS (GNX18_04970).
- L-Threonine => L-Threonyl-tRNA(Thr). ATP + L-Threonine + tRNA(Thr) <=> AMP + Diphosphate + L-Threonyl-tRNA(Thr) (R03663, EC 6.1.1.3). Catalysed by threonyl-tRNA synthetase: thrS (GNX18_03605).
- L-Aspartate => L-Aspartyl-tRNA(Asp). tRNA(Asp) + L-Aspartate + ATP <=> L-Aspartyl-tRNA(Asp) + Diphosphate + AMP (R05577, EC 6.1.1.12). Catalysed by aspartyl-tRNA synthetase: aspS (GNX18_18890).
- L-Serine => L-Seryl-tRNA(Sec). ATP + L-Serine + tRNA(Sec) <=> AMP + Diphosphate + L-Seryl-tRNA(Sec) (R08218, EC 6.1.1.11). Catalysed by seryl-tRNA synthetase: serS.

[Other genes on the map]
- GNX18_05990: tRNA-Arg [K14219]
- GNX18_02975: tRNA-Glu [K14224]
